AGORA2 Cutibacterium acnes HL074PA1: Purine catabolism
Organism: Cutibacterium acnes HL074PA1
13 reactions and 15 genes.

1. 5aizc decarboxylase, EC 4.1.1.21
   5-amino-1-(5-phospho-D-ribosyl)imidazole-4-carboxylate + H+ → 5-amino-1-(5-phospho-D-ribosyl)imidazole + CO2  (cytosol)
   Genes: (HMPREF9574_RS09750 and HMPREF9574_RS09755) or HMPREF9574_RS09750 or HMPREF9574_RS09755

2. 5-Hydroxyisourate amidohydrolase
   5-Hydroxyisourate + H2O ⇌ 5-Hydroxy-2-oxo-4-ureido-2,5-dihydro-1H-imidazole-5-carboxylate + H+  (cytosol)
   Genes: HMPREF9574_RS05440 or WP_002520469.1

3. Adenosine Deaminase, EC 3.5.4.4
   Adenosine + H2O + H+ → Inosine + Ammonium  (cytosol)
   Genes: HMPREF9574_RS08625 or WP_002519568.1

4. Purine-Nucleoside Phosphorylase (Inosine), EC 2.4.2.1, 2.4.2.15
   Inosine + phosphate ⇌ Hypoxanthine + alpha-D-Ribose 1-phosphate  (cytosol)
   Genes: HMPREF9574_RS09660 or WP_002519602.1

5. Purine-Nucleoside Phosphorylase (Deoxyinosine), EC 2.4.2.1, 2.4.2.4
   Deoxyinosine + phosphate ⇌ 2-Deoxy-D-ribose 1-phosphate + Hypoxanthine  (cytosol)
   Genes: HMPREF9574_RS09660 or WP_002519602.1

6. Purine-Nucleoside Phosphorylase (Deoxyadenosine), EC 2.4.2.1
   2-deoxyadenosine + phosphate ⇌ 2-Deoxy-D-ribose 1-phosphate + Adenine  (cytosol)
   Genes: HMPREF9574_RS09660 or WP_002519602.1

7. Purine-Nucleoside Phosphorylase (Deoxyguanosine), EC 2.4.2.1, 2.4.2.4
   Deoxyguanosine + phosphate ⇌ 2-Deoxy-D-ribose 1-phosphate + Guanine  (cytosol)
   Genes: HMPREF9574_RS09660 or WP_002519602.1

8. Guanine Deaminase, EC 3.5.4.3
   Guanine + H2O + H+ → Ammonium + Xanthine  (cytosol)
   Genes: WP_002519568.1 or HMPREF9574_RS08625

9. Xanthine phosphoribosyltransferase, reversible, EC 2.4.2.22, 2.4.2.8
   Diphosphate + Xanthosine 5-phosphate ⇌ 5-Phospho-alpha-D-ribose 1-diphosphate + Xanthine  (cytosol)
   Genes: HMPREF9574_RS08060 or HMPREF9574_RS01830

10. Purine-Nucleoside Phosphorylase (Guanosine), EC 2.4.2.1, 2.4.2.15
   Guanosine + phosphate ⇌ Guanine + alpha-D-Ribose 1-phosphate  (cytosol)
   Genes: HMPREF9574_RS09660 or WP_002519602.1

11. Purine nucleoside:orthophosphate ribosyltransferase
   Nebularine + phosphate ⇌ Purine + alpha-D-Ribose 1-phosphate  (cytosol)
   Genes: WP_002519602.1

12. adenosine hydrolase, EC 3.2.2.8
   Adenosine + H2O → Adenine + D-ribose  (cytosol)
   Genes: WP_002519490.1 or HMPREF9574_RS03155

13. 5-Nucleotidase (IMP), EC 3.1.3.5, 3.1.3.99
   H2O + IMP → Inosine + phosphate  (cytosol)
   Genes: HMPREF9574_RS03065 or HMPREF9574_RS03055 or HMPREF9574_RS03060